Transport, extracellular in Paraclostridium bifermentans ATCC 638
Subsystem of EMBL GEMs Paraclostridium bifermentans ATCC 638, a genome-scale metabolic model of Paraclostridium bifermentans ATCC 638. It holds 37 reactions and 30 genes.
The model file names no subsystems; reactions are grouped by the subsystem or pathway that their identifiers have in BiGG, VMH, KEGG or MetaCyc, so a group may be only a fragment of its pathway.

1. 4 aminobutyrate reversible transport in via proton symport (ABUTt2r)
   4-Aminobutanoate [extracellular space] + H+ [extracellular space] <=> 4-Aminobutanoate [cytosol] + H+ [cytosol]
   Genes: KXZ80_RS12395 [WP_021433777_1]

2. Acetaldehyde reversible transport (ACALDt)
   Acetaldehyde [extracellular space] <=> Acetaldehyde [cytosol]
   Genes: none (spontaneous)

3. L alanine reversible transport via proton symport (ALAt2r)
   L-Alanine [extracellular space] + H+ [extracellular space] <=> L-Alanine [cytosol] + H+ [cytosol]
   Genes: KXZ80_RS04480 [WP_021432260_1] or WP_021432598.1 or KXZ80_RS08725 [WP_021433095_1] or KXZ80_RS10700 [WP_038285305_1]

4. Alanine-Sodium symporter (ALAt4)
   L-Alanine [extracellular space] + Sodium [extracellular space] => L-Alanine [cytosol] + Sodium [cytosol]
   Genes: KXZ80_RS08725 [WP_021433095_1] or KXZ80_RS10700 [WP_038285305_1]

5. L arganine reversible transport via proton symport (ARGt2r)
   L-Arginine [extracellular space] + H+ [extracellular space] => L-Arginine [cytosol] + H+ [cytosol]
   Genes: KXZ80_RS09455 [WP_021433233_1]

6. Benzoate transport (diffusion) (BZt)
   Benzoate [extracellular space] <=> Benzoate [cytosol]
   Genes: none (spontaneous)

7. Lysine/Cadaverine antiporter (CADVt)
   1,5-Diaminopentane [cytosol] + H+ [extracellular space] + L-Lysine [extracellular space] => H+ [cytosol] + L-Lysine [cytosol] + 1,5-Diaminopentane [extracellular space]

8. CO2 transporter via diffusion (CO2t)
   CO2 [extracellular space] <=> CO2 [cytosol]
   Genes: none (spontaneous)

9. CO transporter via diffusion (COt)
   Carbon monoxide [cytosol] <=> Carbon monoxide [extracellular space]

10. Deoxyadenosine transport in via proton symport (DADNt2)
   Deoxyadenosine [extracellular space] + H+ [extracellular space] => Deoxyadenosine [cytosol] + H+ [cytosol]
   Genes: KXZ80_RS08565 [WP_021433071_1]

11. Deoxycytidine transport in via proton symport (DCYTt2)
   Deoxycytidine [extracellular space] + H+ [extracellular space] => Deoxycytidine [cytosol] + H+ [cytosol]
   Genes: KXZ80_RS08565 [WP_021433071_1]

12. Deoxyribose transport via ABC system (DRIBabc)
   ATP [cytosol] + H2O [cytosol] + Deoxyribose [extracellular space] => ADP [cytosol] + H+ [cytosol] + Phosphate [cytosol] + Deoxyribose [cytosol]
   Genes: rbsC [WP_021430551_1] and rbsB [WP_021432808_1] and rbsD [WP_021433296_1] and KXZ80_RS14100 [WP_038284778_1]

13. Deoxyuridine transport in via proton symport (DURIt2)
   Deoxyuridine [extracellular space] + H+ [extracellular space] => Deoxyuridine [cytosol] + H+ [cytosol]
   Genes: KXZ80_RS08565 [WP_021433071_1]

14. Glyceraldehyde facilitated diffusion (GLYALDt)
   D-Glyceraldehyde [extracellular space] <=> D-Glyceraldehyde [cytosol]
   Genes: KXZ80_RS14390 [WP_021428400_1] or KXZ80_RS09790 [WP_021433298_1]

15. Glycerol transport via channel (GLYCt)
   Glycerol [cytosol] <=> Glycerol [extracellular space]
   Genes: KXZ80_RS14390 [WP_021428400_1] or KXZ80_RS09790 [WP_021433298_1]

16. Glycine reversible transport via proton symport (GLYt2r)
   Glycine [extracellular space] + H+ [extracellular space] <=> Glycine [cytosol] + H+ [cytosol]
   Genes: KXZ80_RS08725 [WP_021433095_1] or KXZ80_RS10700 [WP_038285305_1]

17. Guanine reversible transport via proton symport (GUAt2r)
   Guanine [extracellular space] + H+ [extracellular space] => Guanine [cytosol] + H+ [cytosol]
   Genes: KXZ80_RS14825 [WP_021431609_1] or KXZ80_RS02040 [WP_021434057_1]

18. H2O transport via diffusion (H2Ot)
   H2O [extracellular space] <=> H2O [cytosol]
   Genes: none (spontaneous)

19. H2St
   Hydrogen sulfide [extracellular space] <=> Hydrogen sulfide [cytosol]
   Genes: none (spontaneous)

20. Hypoxanthine reversible transport via proton symport (HXANt2r)
   H+ [extracellular space] + Hypoxanthine [extracellular space] => H+ [cytosol] + Hypoxanthine [cytosol]
   Genes: KXZ80_RS14825 [WP_021431609_1] or KXZ80_RS02040 [WP_021434057_1]

21. Potassium reversible transport  via proton symport (Kt2r)
   H+ [extracellular space] + Potassium [extracellular space] => H+ [cytosol] + Potassium [cytosol]
   Genes: KXZ80_RS14040 [WP_021428431_1] or (KXZ80_RS14040 [WP_021428431_1] and KXZ80_RS14045 [WP_021431717_1])

22. L lysine reversible transport via proton symport (LYSt2r)
   H+ [extracellular space] + L-Lysine [extracellular space] => H+ [cytosol] + L-Lysine [cytosol]
   Genes: KXZ80_RS02420 [WP_021433981_1]

23. Sodium proton antiporter  HNA is 11 (NAt3_1)
   Sodium [cytosol] + H+ [extracellular space] => H+ [cytosol] + Sodium [extracellular space]
   Genes: KXZ80_RS03220 [WP_021432056_1] or nhaC [WP_021432568_1] or KXZ80_RS09960 [WP_021433330_1] or WP_082435345.1

24. Sodium proton antiporter (H:NA is 1.5) (NAt3_15)
   2 Sodium [cytosol] + 3 H+ [extracellular space] => 3 H+ [cytosol] + 2 Sodium [extracellular space]
   Genes: KXZ80_RS09995 [WP_021433337_1]

25. Ammonia reversible transport (NH4t)
   Ammonium [extracellular space] <=> Ammonium [cytosol]
   Genes: none (spontaneous)

26. NMN permease (NMNP)
   NMN [extracellular space] => NMN [cytosol]

27. O2 transport  diffusion (O2t)
   O2 [extracellular space] <=> O2 [cytosol]
   Genes: none (spontaneous)

28. Pantothenate sodium symporter (PNTOt4)
   Sodium [extracellular space] + (R)-Pantothenate [extracellular space] <=> Sodium [cytosol] + (R)-Pantothenate [cytosol]
   Genes: panF [WP_038285261_1]

29. Na+/Proline-L symporter (PROt4)
   Sodium [extracellular space] + L-Proline [extracellular space] => Sodium [cytosol] + L-Proline [cytosol]
   Genes: KXZ80_RS14300 [WP_021431674_1]

30. Putrescine/ornithine antiporter (PTRCORNt7)
   Ornithine [cytosol] + Putrescine [extracellular space] <=> Putrescine [cytosol] + Ornithine [extracellular space]
   Genes: KXZ80_RS03410 [WP_021432087_1]

31. L-serine via sodium symport (SERt4)
   Sodium [extracellular space] + L-Serine [extracellular space] => Sodium [cytosol] + L-Serine [cytosol]
   Genes: sstT [WP_021432763_1]

32. Spermidine transport out via proton antiport (SPMDt3)
   Spermidine [cytosol] + H+ [extracellular space] => H+ [cytosol] + Spermidine [extracellular space]
   Genes: WP_082435285.1

33. Succinate transport via proton symport (SUCCt2r)
   H+ [extracellular space] + Succinate [extracellular space] <=> H+ [cytosol] + Succinate [cytosol]
   Genes: KXZ80_RS10225 [WP_021433382_1]

34. L-threonine  via sodium symport (THRt4)
   Sodium [extracellular space] + L-Threonine [extracellular space] => Sodium [cytosol] + L-Threonine [cytosol]
   Genes: sstT [WP_021432763_1]

35. Uracil transport via facilated diffusion (URAt)
   Uracil [extracellular space] <=> Uracil [cytosol]
   Genes: KXZ80_RS12930 [WP_021433852_1]

36. Urea transport via facilitate diffusion (UREAt)
   Urea [extracellular space] <=> Urea [cytosol]
   Genes: KXZ80_RS14390 [WP_021428400_1] or KXZ80_RS09790 [WP_021433298_1]

37. Uridine transport in via proton symport (URIt2)
   H+ [extracellular space] + Uridine [extracellular space] => H+ [cytosol] + Uridine [cytosol]
   Genes: KXZ80_RS08565 [WP_021433071_1]

Genes: KXZ80_RS12395, KXZ80_RS04480, WP_021432598.1, KXZ80_RS08725, KXZ80_RS10700, KXZ80_RS09455, KXZ80_RS08565, rbsC, rbsB, rbsD, KXZ80_RS14100, KXZ80_RS14390, KXZ80_RS09790, KXZ80_RS14825, KXZ80_RS02040, KXZ80_RS14040, KXZ80_RS14045, KXZ80_RS02420, KXZ80_RS03220, nhaC, KXZ80_RS09960, WP_082435345.1, KXZ80_RS09995, panF, KXZ80_RS14300, KXZ80_RS03410, sstT, WP_082435285.1, KXZ80_RS10225, KXZ80_RS12930